Lysine biosynthesis in Capnocytophaga sputigena
Subsystem of 1019.50 (emmamglass/PATHGENN), a genome-scale metabolic model of Capnocytophaga sputigena. It holds 9 reactions and 12 genes.
The model file names no subsystems; reactions are grouped by the subsystem or pathway that their identifiers have in BiGG, VMH, KEGG or MetaCyc, so a group may be only a fragment of its pathway.
Gene identifiers with a prefix, such as cspu:CGC55_02250, appear to be sequence matches in KEGG and can belong to other species.

- tetrahydrodipicolinate + NAD <=> Dihydrodipicolinate + NADH + H+ in the cytosol. (S)-2,3,4,5-tetrahydropyridine-2,6-dicarboxylate:NAD(P)+ oxidoreductase (EC 1.3.1.26), encoded by cspu:CGC55_02250.
- NADP + tetrahydrodipicolinate <=> NADPH + H+ + Dihydrodipicolinate in the cytosol. (S)-2,3,4,5-tetrahydropyridine-2,6-dicarboxylate:NAD(P)+ oxidoreductase (EC 1.3.1.26), encoded by cspu:CGC55_02250.
- N-Succinyl-L-2,6-diaminopimelate + H2O <=> LL-2,6-Diaminopimelate + Succinate in the cytosol. N-Succinyl-LL-2,6-diaminoheptanedioate amidohydrolase (EC 3.5.1.18), encoded by sda:GGS_0373 or lsn:LSA_08440.
- LL-2,6-Diaminopimelate <=> meso-2,6-Diaminopimelate in the cytosol. DAPE (EC 5.1.1.7), encoded by cspu:CGC55_13265.
- UDP-N-acetylmuramoyl-L-alanyl-D-glutamate + ATP + meso-2,6-Diaminopimelate => UDP-N-acetylmuramoyl-L-alanyl-D-gamma-glutamyl-meso-2-6-diaminopimelate + ADP + Phosphate + H+ in the cytosol. Udp-N-Acetylmuramoyl-L-Alanyl-D-Glutamate:(L)-Meso-2,6-Diaminoheptanedioate Gamma-Ligase (Adp-Forming) (EC 6.3.2.13), encoded by capn:CBG49_12130.
- Ala-Ala + UDP-N-acetylmuramoyl-L-alanyl-D-gamma-glutamyl-meso-2-6-diaminopimelate + ATP <=> UDP-N-acetylmuramoyl-L-alanyl-D-glutamyl-6-carboxy-L-lysyl-D-alanyl- D-alanine + ADP + Phosphate + H+ in the cytosol. UDP-N-acetylmuramoyl-L-alanyl-D-glutamyl-meso-2,6-diaminopimeloyl-D-alanyl-D-alanine synthetase (EC 6.3.2.10, 6.3.2.15), encoded by dsf:UWK_01734 or cspu:CGC55_06570 or net:Neut_0908 or hmo:HM1_1592.
- H+ + meso-2,6-Diaminopimelate => L-Lysine + CO2 in the cytosol. DAP-decarboxylase (EC 4.1.1.20), encoded by capn:CBG49_11745.
- H2O + Succinyl-CoA + tetrahydrodipicolinate <=> N-Succinyl-L-2-amino-6-oxopimelate + CoA in the cytosol. Succinyl-Coa:2,3,4,5-Tetrahydropyridine-2,6-Dicarboxylate N-Succinyltransferase (EC 2.3.1.117), encoded by coc:Coch_1416.
- 2-Oxoglutarate + N-Succinyl-L-2,6-diaminopimelate <=> L-Glutamate + N-Succinyl-L-2-amino-6-oxopimelate in the cytosol. N-Succinyl-L-2,6-Diaminoheptanedioate:2-Oxoglutarate Amino-Transferase (EC 2.6.1.17), encoded by capn:CBG49_13890.

Genes: dsf:UWK_01734, cspu:CGC55_06570, net:Neut_0908, hmo:HM1_1592, cspu:CGC55_02250, sda:GGS_0373, lsn:LSA_08440, coc:Coch_1416, cspu:CGC55_13265, capn:CBG49_12130, capn:CBG49_11745, capn:CBG49_13890